420404.10 (emmamglass/ProbioticsAndWomensHealth): Pyrimidine metabolism
Organism: Epilithonimonas hominis
63 reactions and 44 genes.
The model file names no subsystems; reactions are grouped by the subsystem or pathway that their identifiers have in BiGG, VMH, KEGG or MetaCyc, so a group may be only a fragment of its pathway.
The model names genes by KEGG entries, such as ran:Riean_0821. These are probably homologs, not this organism's own genes.

1. Cytidylate Kinase (rxn27766_c), EC 2.7.4.14, 2.7.4.25
   CMP + ATP + H+ <-> CDP + ADP  (cytosol)
   Genes: ctak:4412677_00424

2. 2'-Deoxycytidine diphosphate:oxidized-thioredoxin 2'-oxidoreductase (rxn30430_c), EC 1.17.4.1
   CDP + trdrd <-> H2O + dCDP + trdox  (cytosol)
   Genes: ran:Riean_0821 or egm:AYC65_00550

3. Cytidylate Kinase (rxn28376_c), EC 2.7.4.14, 2.7.4.25
   dCMP + ATP + H+ <-> dCDP + ADP  (cytosol)
   Genes: ctak:4412677_00424

4. dCTP:cytidine 5'-phosphotransferase (rxn01705_c), EC 2.7.1.48
   dCTP + Cytidine <-> CMP + H+ + dCDP  (cytosol)
   Genes: cio:CEQ15_07635

5. dCTP:uridine 5'-phosphotransferase (rxn01674_c), EC 2.7.1.48
   Uridine + dCTP <-> H+ + UMP + dCDP  (cytosol)
   Genes: cio:CEQ15_07635

6. Ump Kinase (rxn32095_c), EC 2.7.4.14, 2.7.4.22, 2.7.4.4
   UMP + ATP + H+ <-> UDP + ADP  (cytosol)
   Genes: ctak:4412677_00424 or carh:EGY05_07890

7. Rxnqt-4150 (rxn31059_c), EC 3.1.3.5
   H2O + UMP -> Phosphate + Uridine  (cytosol)
   Genes: sphz:E3D81_09740 or chrs:EAG08_11045 or cio:CEQ15_22395 or vig:BKP57_13970 or rai:RA0C_0648

8. Cytidine Deaminase (rxn33463_c), EC 3.5.4.5
   Cytidine + H2O + H+ <-> Uridine + NH3  (cytosol)
   Genes: dau:Daud_2046 or fba:FIC_02079

9. ATP:uridine 5'-phosphotransferase (rxn38831_c), EC 2.7.1.48
   ATP + Uridine <-> ADP + H+ + UMP  (cytosol)
   Genes: tlt:OCC_10494 or cio:CEQ15_07635

10. ITP:uridine 5'-phosphotransferase (rxn00715_c), EC 2.7.1.48
   ITP + Uridine <-> H+ + IDP + UMP  (cytosol)
   Genes: cio:CEQ15_07635

11. ITP:cytidine 5'-phosphotransferase (rxn00707_c), EC 2.7.1.48
   ITP + Cytidine <-> CMP + H+ + IDP  (cytosol)
   Genes: cio:CEQ15_07635

12. dUTP:uridine 5'-phosphotransferase (rxn01679_c), EC 2.7.1.48
   Uridine + dUTP <-> H+ + UMP + dUDP  (cytosol)
   Genes: cio:CEQ15_07635

13. dGTP:uridine 5'-phosphotransferase (rxn01370_c), EC 2.7.1.48
   dGTP + Uridine <-> H+ + UMP + dGDP  (cytosol)
   Genes: cio:CEQ15_07635

14. GTP:uridine 5'-phosphotransferase (rxn38833_c), EC 2.7.1.48
   GTP + Uridine <-> GDP + H+ + UMP  (cytosol)
   Genes: cio:CEQ15_07635

15. UTP:uridine 5'-phosphotransferase (rxn00712_c), EC 2.7.1.48
   UTP + Uridine <-> UDP + H+ + UMP  (cytosol)
   Genes: cio:CEQ15_07635

16. dTTP:uridine 5'-phosphotransferase (rxn01516_c), EC 2.7.1.48
   Uridine + TTP <-> H+ + UMP + dTDP  (cytosol)
   Genes: cio:CEQ15_07635

17. dATP:uridine 5'-phosphotransferase (rxn01129_c), EC 2.7.1.48
   dATP + Uridine <-> H+ + UMP + dADP  (cytosol)
   Genes: cio:CEQ15_07635

18. dATP:cytidine 5'-phosphotransferase (rxn01128_c), EC 2.7.1.48
   dATP + Cytidine <-> CMP + H+ + dADP  (cytosol)
   Genes: cio:CEQ15_07635

19. dTTP:cytidine 5'-phosphotransferase (rxn01515_c), EC 2.7.1.48
   TTP + Cytidine <-> dTDP + CMP + H+  (cytosol)
   Genes: cio:CEQ15_07635

20. Dtdp Phosphotransferase (rxn32898_c), EC 2.7.4.6
   ATP + dTDP <-> ADP + TTP  (cytosol)
   Genes: elt:FGE20_00885

21. dGTP:cytidine 5'-phosphotransferase (rxn01510_c), EC 2.7.1.48
   dGTP + Cytidine <-> CMP + H+ + dGDP  (cytosol)
   Genes: cio:CEQ15_07635

22. 2'-Deoxyuridine 5'-diphosphate:oxidized-thioredoxin (rxn30431_c), EC 1.17.4.1
   UDP + trdrd <-> dUDP + H2O + trdox  (cytosol)
   Genes: ran:Riean_0821 or egm:AYC65_00550

23. dUTP:cytidine 5'-phosphotransferase (rxn01706_c), EC 2.7.1.48
   dUTP + Cytidine <-> CMP + H+ + dUDP  (cytosol)
   Genes: cio:CEQ15_07635

24. Dudp Phosphotransferase (rxn33340_c), EC 2.7.4.6
   ATP + dUDP <-> ADP + dUTP  (cytosol)
   Genes: elt:FGE20_00885

25. Dutp Pyrophosphatase (rxn32257_c), EC 3.6.1.19, 3.6.1.23
   dUTP + H2O -> dUMP + PPi + 2 H+  (cytosol)
   Genes: chrs:EAG08_14860 or pbq:C3V37_07720 or fba:FIC_01566

26. 5'-Nucleotidase (Dump) (rxn29956_c), EC 3.1.3.5
   H2O + dUMP -> Phosphate + Deoxyuridine  (cytosol)
   Genes: sphz:E3D81_09740 or chrs:EAG08_11045 or cio:CEQ15_22395 or vig:BKP57_13970 or rai:RA0C_0648

27. Deoxycytidine aminohydrolase (rxn01800_c), EC 3.5.4.14, 3.5.4.5
   Deoxycytidine + H2O + H+ <-> Deoxyuridine + NH3  (cytosol)
   Genes: dau:Daud_2046 or fba:FIC_02079

28. deoxyuridine:orthophosphate 2-deoxy-D-ribosyltransferase (rxn01799_c), EC 2.4.2.1, 2.4.2.23, 2.4.2.3
   Phosphate + Deoxyuridine <-> Uracil + deoxyribose-1-phosphate  (cytosol)
   Genes: ran:Riean_0659 or chz:CHSO_0925 or emg:BBD33_10910

29. UMP diphosphorylase (rxn29942_c), EC 2.4.2.9
   Uracil + PRPP -> PPi + H+ + UMP  (cytosol)
   Genes: bcad:DBX24_07790

30. 5,6-Dihydrouracil:NAD+ oxidoreductase (rxn00719_c), EC 1.3.1.1
   Hydrouracil + NAD <-> NADH + H+ + Uracil  (cytosol)
   Genes: aman:B6F84_04535

31. Uridine:Phosphate Alpha-D-Ribosyltransferase (rxn01366_c), EC 2.4.2.2, 2.4.2.3
   Phosphate + Uridine <-> Uracil + Ribose 1-phosphate  (cytosol)
   Genes: emg:BBD33_10910

32. ATP:deoxyuridine 5'-phosphotransferase (rxn01518_c), EC 2.7.1.21
   ATP + Deoxyuridine <-> ADP + H+ + dUMP  (cytosol)
   Genes: chh:A0O34_09295

33. 5,10-Methylenetetrahydrofolate:dUMP C-methyltransferase (rxn32556_c), EC 2.1.1.45
   5-10-Methylenetetrahydrofolate + dUMP -> Dihydrofolate + dTMP  (cytosol)
   Genes: cil:EG358_06020

34. 5'-nucleotidase (dTMP) (rxn29955_c), EC 3.1.3.35, 3.1.3.5
   dTMP + H2O -> Thymidine + Phosphate  (cytosol)
   Genes: sphz:E3D81_09740 or chrs:EAG08_11045 or cio:CEQ15_22395 or vig:BKP57_13970 or rai:RA0C_0648

35. ATP:thymidine 5'-phosphotransferase (rxn01143_c), EC 2.7.1.21
   Thymidine + ATP <-> dTMP + ADP + H+  (cytosol)
   Genes: chh:A0O34_09295

36. Dcmp Aminohydrolase (rxn31917_c), EC 3.5.4.12
   H2O + H+ + dCMP <-> NH3 + dUMP  (cytosol)
   Genes: cnr:EB819_10040

37. Thioredoxin Reductase (Nadph) (rxn32758_c), EC 1.6.4.5, 1.8.1.9
   trdox + NADPH + H+ <-> trdrd + NADP  (cytosol)
   Genes: emg:BBD33_15900 or git:C6V83_10585 or mche:BB28_13670 or ran:Riean_0106 or carh:EGY05_15270 or ran:Riean_1907 or elm:ELI_0642

38. Dcdp Phosphotransferase (rxn32308_c), EC 2.7.4.6
   ATP + dCDP <-> ADP + dCTP  (cytosol)
   Genes: elt:FGE20_00885

39. ATP:CDP phosphotransferase (rxn32981_c), EC 2.7.4.6
   ATP + CDP <-> ADP + CTP  (cytosol)
   Genes: elt:FGE20_00885

40. ODCase (rxn38244_c), EC 4.1.1.23
   Orotidylic acid + H+ -> CO2 + UMP  (cytosol)
   Genes: elt:FGE20_10495

41. OPRT (rxn38243_c), EC 2.4.2.10
   PPi + H+ + Orotidylic acid <-> Orotate + PRPP  (cytosol)
   Genes: elt:FGE20_10495

42. (S)-dihydroorotate:quinone oxidoreductase (rxn31423_c), EC 1.3.5.2
   S-Dihydroorotate + Chinone <-> Orotate + Quinol  (cytosol)
   Genes: cih:ATE47_16040

43. 5,6-Dihydrothymine:NAD+ oxidoreductase (rxn01027_c), EC 1.3.1.1
   Dihydrothymine + NAD <-> Thymine + NADH + H+  (cytosol)
   Genes: aman:B6F84_04535

44. 3-Hydroxypropionate:Nadp+ Oxidoreductase (rxn16149_c), EC 1.1.1.-, 1.1.1.298
   Hydracrylic acid + NADP <-> 3-Oxopropanoate + NADPH + H+  (cytosol)
   Genes: rhoz:GXP67_17890

45. Cytidine-5'-Monophosphate Phosphohydrolase (rxn32982_c), EC 3.1.3.5, 3.1.3.91
   H2O + CMP -> Phosphate + Cytidine  (cytosol)
   Genes: sphz:E3D81_09740 or chrs:EAG08_11045 or cio:CEQ15_22395 or vig:BKP57_13970 or rai:RA0C_0648

46. ATP:cytidine 5'-phosphotransferase (rxn00365_c), EC 2.7.1.-, 2.7.1.213, 2.7.1.48
   ATP + Cytidine <-> ADP + CMP + H+  (cytosol)
   Genes: tlt:OCC_10494 or cio:CEQ15_07635

47. UTP:cytidine 5'-phosphotransferase (rxn00368_c), EC 2.7.1.48
   UTP + Cytidine <-> UDP + CMP + H+  (cytosol)
   Genes: cio:CEQ15_07635

48. GTP:cytidine 5'-phosphotransferase (rxn00369_c), EC 2.7.1.-, 2.7.1.48
   GTP + Cytidine <-> GDP + CMP + H+  (cytosol)
   Genes: cio:CEQ15_07635

49. P1,P4-Bis(5'-Uridyl)-Tetraphosphate Uridylohydrolase (rxn00714_c), EC 3.6.1.17
   UppppU + H2O -> UTP + H+ + UMP  (cytosol)
   Genes: mff:MFFC18_49080

50. CTP synthase (rxn33242_c), EC 6.3.4.2
   H2O + ATP + L-Glutamine + UTP -> ADP + Phosphate + L-Glutamate + CTP + 2 H+  (cytosol)
   Genes: ctak:4412677_01188

51. Utp:Ammonia Ligase (Adp-Forming) (rxn32058_c), EC 6.3.4.2
   ATP + NH3 + UTP -> ADP + Phosphate + CTP + 2 H+  (cytosol)
   Genes: ctak:4412677_01188

52. ATP:UDP phosphotransferase (rxn33550_c), EC 2.7.4.6
   ATP + UDP <-> ADP + UTP  (cytosol)
   Genes: elt:FGE20_00885

53. CARBPSYN-RXN (rxn38060_c), EC 6.3.5.5
   H2O + 2 ATP + L-Glutamine + H2CO3 -> Carbamoylphosphate + 2 ADP + Phosphate + L-Glutamate + 2 H+  (cytosol)
   Genes: csha:EG350_12210 or haxi:HAALTHF_04080n or chrs:EAG08_02170

54. ASPCARBTRANS-RXN (rxn35448_c), EC 2.1.3.2
   L-Aspartate + Carbamoylphosphate -> N-Carbamoyl-L-aspartate + Phosphate + H+  (cytosol)
   Genes: cnr:EB819_06040

55. Dihydroorotase (rxn35449_c), EC 3.5.2.3
   H+ + N-Carbamoyl-L-aspartate <-> H2O + S-Dihydroorotate  (cytosol)
   Genes: cih:ATE47_14505

56. 2',3'-Cyclic UMP 3'-nucleotidohydrolase (rxn19341_c), EC 3.1.4.16
   2',3'-Cyclic UMP + H2O <-> 3'-UMP + H+  (cytosol)
   Genes: vig:BKP57_13970

57. 3'-nucleotidase (3'-UMP) (rxn17767_c), EC 3.1.3.6
   H2O + 3'-UMP -> Phosphate + Uridine  (cytosol)
   Genes: vig:BKP57_13970

58. 2',3'-Cyclic CMP 3'-nucleotidohydrolase (rxn19340_c), EC 3.1.4.16
   2',3'-Cyclic CMP + H2O <-> 3'-CMP + H+  (cytosol)
   Genes: vig:BKP57_13970

59. 3'-nucleotidase (3'-cMP) (rxn17766_c), EC 3.1.3.6
   H2O + 3'-CMP -> Phosphate + Cytidine  (cytosol)
   Genes: vig:BKP57_13970

60. Cytidine-5'-Monophosphate Phosphoribohydrolase (rxn15049_c), EC 3.2.2.10
   H2O + CMP <-> Cytosine + alpha-D-Ribose 5-phosphate  (cytosol)
   Genes: tht:E2K93_01925

61. Atp:2'-Deoxy-5-Hydroxymethylcytidine-5'-Diphosphate Phosphotransferase (rxn00107_c), EC 2.7.4.6
   2'-Deoxy-5-hydroxymethylcytidine-5'-diphosphate + ATP <-> 2'-Deoxy-5-hydroxymethylcytidine-5'-triphosphate + ADP  (cytosol)
   Genes: elt:FGE20_00885

62. 5'-Nucleotidase (Dcmp) (rxn29952_c), EC 3.1.3.-, 3.1.3.5
   H2O + dCMP -> Phosphate + Deoxycytidine  (cytosol)
   Genes: sphz:E3D81_09740 or chrs:EAG08_11045 or cio:CEQ15_22395 or vig:BKP57_13970 or rai:RA0C_0648

63. ATP:deoxycitidine 5'-phosphotransferase (rxn01220_c), EC 2.7.1.145, 2.7.1.74
   ATP + Deoxycytidine <-> ADP + H+ + dCMP  (cytosol)
   Genes: tlt:OCC_10494 or ran:Riean_0136

Genes: dau:Daud_2046, fba:FIC_02079, ctak:4412677_00424, carh:EGY05_07890, chrs:EAG08_14860, pbq:C3V37_07720, fba:FIC_01566, bcad:DBX24_07790, emg:BBD33_15900, git:C6V83_10585, mche:BB28_13670, ran:Riean_0106, carh:EGY05_15270, ran:Riean_1907, elm:ELI_0642, elt:FGE20_10495, aman:B6F84_04535, rhoz:GXP67_17890, sphz:E3D81_09740, chrs:EAG08_11045, cio:CEQ15_22395, vig:BKP57_13970, rai:RA0C_0648, ran:Riean_0821, egm:AYC65_00550, ran:Riean_0659, chz:CHSO_0925, emg:BBD33_10910, cil:EG358_06020, mff:MFFC18_49080, tlt:OCC_10494, cio:CEQ15_07635, ran:Riean_0136, csha:EG350_12210, haxi:HAALTHF_04080n, chrs:EAG08_02170, chh:A0O34_09295, cih:ATE47_16040, ctak:4412677_01188, cnr:EB819_06040, tht:E2K93_01925, elt:FGE20_00885, cih:ATE47_14505, cnr:EB819_10040